One subsystem of Generated by homology with MetaCyc database (JunGeng/Microbiota-D3), a genome-scale metabolic model of Eggerthella lenta DSM 2243: 5 reactions and 5 genes.

reaction | equation | compartment | EC | gene rule | PMID
serine hydroxymethyltransferase;5,10-methylenetetrahydrofolate:glycine hydroxymethyltransferase | L-serine + H4PteGlun <-> glycine + (-)CH2H4folate + H2O | system | 2.1.2.1 | WP_015760363.1 | -
5,10-methylenetetrahydrofolate reductase;methylene tetrahydrofolate reductase | (-)CH2H4folate + NADH + H+ -> 5-METHYL-THF-GLU-N + NAD+ | system | 1.5.1.20 | WP_015761028.1 | -
NADP-dependent methylene tetrahydrofolate dehydrogenase;NADP+-dependent methylenetetrahydrofolate dehydrogenase;NADP-dependent methylenetetrahydrofolate dehydrogenase;5,10-methylenetetrahydrofolate:NADP+ oxidoreductase | (-)CH2H4folate + NADP+ <-> 5-10-METHENYL-THF-GLU-N + NADPH | system | 1.5.1.5 | LUA64_RS13190 [WP_009609033.1] | -
methenyl tetrahydrofolate cyclohydrolase;methenyltetrahydrofolate cyclohydrolase;5,10-methenyltetrahydrofolate 5-hydrolase (decyclizing);5,10-methenyl-tetrahydropteroyl-[gamma-Glu] 5-hydrolase (decyclizing) | 5-10-METHENYL-THF-GLU-N + H2O <-> FORMYL-THF-GLU-N + H+ | system | 3.5.4.9 | LUA64_RS13190 [WP_009609033.1] or LUA64_RS13195 [WP_009609036.1] | -
formate--tetrahydrofolate ligase;formate:tetrahydrofolate ligase;formyltetrahydrofolate synthetase;formate:tetrahydropteroylpolyglutamate ligase;formate-tetrahydrofolate ligase | ATP + formate + H4PteGlun <-> ADP + FORMYL-THF-GLU-N + phosphate | system | 6.3.4.3 | LUA64_RS13205 [WP_015761436.1] | -

Subsystem: folate transformations I